Glutathione metabolism in an organism or community that the file does not name
Subsystem of BOM_ss5_draft (dr-richard-barker/Myco_tissue_RNAseq), a genome-scale metabolic model of an organism or community that the file does not name. It holds 13 reactions and 24 genes.
The model file names no subsystems; reactions are grouped by the subsystem or pathway that their identifiers have in BiGG, VMH, KEGG or MetaCyc, so a group may be only a fragment of its pathway.

- NADP + 2 GSH <=> NADPH + H+ + Oxidized glutathione in the cytosol. glutathione:NADP+ oxidoreductase (EC 1.6.4.2, 1.8.1.7), encoded by KAN1671005.1.
- Isocitrate + NADP => NADPH + CO2 + 2-Oxoglutarate in the cytosol. Isocitrate:NADP+ oxidoreductase (decarboxylating) (EC 1.1.1.42), encoded by KAN1672164.1.
- H2O + GSH <=> Cys-Gly + L-Glutamate in the cytosol. glutathione gamma-glutamylaminopeptidase (EC 2.3.2.2, 3.4.19.13), encoded by KAN1675107.1 or KAN1677458.1.
- ATP + L-Glutamate + L-Cysteine => gamma-Glutamylcysteine + ADP + Phosphate + H+ in the cytosol. L-Glutamate:L-cysteine gamma-ligase (ADP-forming) (EC 6.3.2.2), encoded by KAN1677617.1.
- H2O + Cys-Gly <=> Glycine + L-Cysteine in the cytosol. L-cysteinylglycine dipeptidase (EC 3.4.11.1, 3.4.11.2, 3.4.11.23), encoded by KAN1675691.1 or KAN1675692.1 or KAN1675693.1 or KAN1675694.1 or KAN1675695.1 or KAN1675696.1 or KAN1675697.1 or KAN1675698.1.
- GSH + L-Amino acid => (5-L-Glutamyl)-L-amino acid + Cys-Gly in the cytosol. glutathione:L-amino-acid 5-glutamyltransferase (EC 2.3.2.2), encoded by KAN1675107.1 or KAN1677458.1.
- RX + GSH => HX + R-S-Glutathione in the cytosol. RX:glutathione R-transferase (EC 2.5.1.18), encoded by KAN1674419.1 or KAN1677292.1 or KAN1678107.1 or KAN1680927.1 or KAN1682967.1.
- H2O + R-S-Glutathione => R-S-Cysteinylglycine + L-Glutamate in the cytosol. (5-Glutamyl)-peptide:amino-acid 5-glutamyltransferase (EC 2.3.2.2), encoded by KAN1675107.1 or KAN1677458.1.
- H2O + R-S-Cysteinylglycine => R-S-Alanine + Glycine in the cytosol. rxn12003 (EC 3.4.11.1, 3.4.11.2, 3.4.11.23), encoded by KAN1675691.1 or KAN1675692.1 or KAN1675693.1 or KAN1675694.1 or KAN1675695.1 or KAN1675696.1 or KAN1675697.1 or KAN1675698.1 or KAN1685460.1 or KAN1688751.1.
- Tryparedoxin disulfide + H2O + 2'-Deoxyribonucleoside diphosphate => Tryparedoxin + 2 H+ + Ribonucleoside diphosphate in the cytosol. 2'-deoxyribonucleoside-diphosphate:tryparedoxin-disulfide 2'-oxidoreductase (EC 1.17.4.1), encoded by KAN1677789.1 or KAN1677790.1 or KAN1687327.1 or KAN1687328.1.
- TSST + H2O + 2'-Deoxyribonucleoside diphosphate => TSH + Ribonucleoside diphosphate in the cytosol. 2'-deoxyribonucleoside-diphosphate:trypanothione-disulfide 2'-oxidoreductase (EC 1.17.4.1), encoded by KAN1677789.1 or KAN1677790.1 or KAN1687327.1 or KAN1687328.1.
- D-threo-Isocitric acid + NADP => NADPH + CO2 + 2-Oxoglutarate in the cytosol. Isocitrate:NADP+ oxidoreductase (decarboxylating) (EC 1.1.1.42), encoded by KAN1672164.1.
- D-erythro-Isocitric acid + NADP => NADPH + CO2 + 2-Oxoglutarate in the cytosol. Isocitrate:NADP+ oxidoreductase (decarboxylating) (EC 1.1.1.42), encoded by KAN1672164.1.